AGORA2 Acinetobacter johnsonii SH046: Histidine metabolism
Organism: Acinetobacter johnsonii SH046
13 reactions and 12 genes.

1. ATP phosphoribosyltransferase, EC 2.4.2.17
   ATP + 5-Phospho-alpha-D-ribose 1-diphosphate → Diphosphate + 1-(5-Phosphoribosyl)-ATP  (cytosol)
   Genes: 575586.4.1288_2.peg or 575586.4.903_1.peg
   MetaNetX MNXR68424

2. phosphoribosyl-ATP pyrophosphatase, EC 3.6.1.31
   H2O + 1-(5-Phosphoribosyl)-ATP → H+ + Diphosphate + 1-(5-Phosphoribosyl)-AMP  (cytosol)
   Genes: 575586.4.1700_5_4.peg
   MetaNetX MNXR4426

3. phosphoribosyl-AMP cyclohydrolase, EC 3.5.4.19
   H2O + 1-(5-Phosphoribosyl)-AMP → 1-(5-Phosphoribosyl)-5-[(5-phosphoribosylamino)methylideneamino]imidazole-4-carboxamide  (cytosol)
   Genes: 575586.4.1700_5_4.peg
   MetaNetX MNXR4424

4. 1-(5-phosphoribosyl)-5-[(5-phosphoribosylamino)methylideneamino)imidazole-4-carboxamide isomerase, EC 5.3.1.16
   1-(5-Phosphoribosyl)-5-[(5-phosphoribosylamino)methylideneamino]imidazole-4-carboxamide ⇌ 5-[(5-phospho-1-deoxyribulos-1-ylamino)methylideneamino]-1-(5-phosphoribosyl)imidazole-4-carboxamide  (cytosol)
   Genes: 575586.4.2345_6.peg
   MetaNetX MNXR4439

5. Imidazole-glycerol-3-phosphate synthase, EC 2.4.2.-
   L-glutamine + 5-[(5-phospho-1-deoxyribulos-1-ylamino)methylideneamino]-1-(5-phosphoribosyl)imidazole-4-carboxamide → 5-Amino-1-(5-Phospho-D-ribosyl)imidazole-4-carboxamide + D-erythro-1-(Imidazol-4-yl)glycerol 3-phosphate + L-glutamate + H+  (cytosol)
   Genes: 575586.4.2342_7.peg
   MetaNetX MNXR31741

6. imidazoleglycerol-phosphate dehydratase, EC 4.2.1.19
   D-erythro-1-(Imidazol-4-yl)glycerol 3-phosphate → H2O + 3-(Imidazol-4-yl)-2-oxopropyl phosphate  (cytosol)
   Genes: 575586.4.2341_8.peg
   MetaNetX MNXR3090

7. Histidinol-phosphate aminotransferase (EC 2.6.1.9)
   2-Oxoglutarate + L-Histidinol phosphate ⇌ L-glutamate + 3-(Imidazol-4-yl)-2-oxopropyl phosphate  (cytosol)
   Genes: 575586.4.900_9.peg
   MetaNetX MNXR31722

8. formimidoylglutamase, EC 3.5.3.8
   N-Formimidoyl-L-glutamate + H2O + H+ → Formamide + L-glutamate  (cytosol)
   Genes: g.2448.peg.857
   MetaNetX MNXR33152

9. histidinol dehydrogenase, EC 1.1.1.23
   H2O + L-Histidinol + 2 NAD+ → 3 H+ + L-histidine + 2 NADH  (cytosol)
   Genes: 575586.4.901_15.peg
   MetaNetX MNXR2968

10. Histidine Decarboxylase, EC 4.1.1.22, 4.1.1.28
   H+ + L-histidine → CO2 + Histamine  (cytosol)
   Genes: g.2448.peg.1911
   Rhea 20843; KEGG R01167; MetaNetX MNXR100581

11. L-histidinol:NAD+ oxidoreductase
   L-Histidinol + NAD+ ⇌ H+ + L-Histidinal + NADH  (cytosol)
   Genes: g.2448.peg.3012 or g.2448.peg.3012
   MetaNetX MNXR58251

12. L-histidinal:NAD+ oxidoreductase
   H2O + L-Histidinal + NAD+ → 2 H+ + L-histidine + NADH  (cytosol)
   Genes: g.2448.peg.3012 or g.2448.peg.3012
   MetaNetX MNXR59227

13. Imidazole Acetaldeyde Dehydrogenase, EC 1.2.1.3
   H2O + imidazole-4-acetaldehyde + NAD+ → 2 H+ + imidazol-4-ylacetate + NADH  (cytosol)
   Genes: g.2448.peg.1441
   Rhea 31062; KEGG R04065; MetaNetX MNXR95745

Genes: 575586.4.1288_2.peg, 575586.4.903_1.peg, g.2448.peg.857, g.2448.peg.1911, 575586.4.901_15.peg, g.2448.peg.3012, 575586.4.900_9.peg, 575586.4.2342_7.peg, 575586.4.2341_8.peg, g.2448.peg.1441, 575586.4.1700_5_4.peg, 575586.4.2345_6.peg